One subsystem of SRR9274838.asm1 (Gibbons-Lab/2021_microbiome_course_data), a genome-scale metabolic model of an organism or community that the file does not name: 94 reactions and 3 genes.
The model file names no subsystems; reactions are grouped by the subsystem or pathway that their identifiers have in BiGG, VMH, KEGG or MetaCyc, so a group may be only a fragment of its pathway.

1. 3 Hydroxyacyl ACPCoA Transacylase
   (R)-3-Hydroxyoctanoyl-[acyl-carrier protein] + CoA <=> Acyl carrier protein + (R)-Hydroxyoctanoyl-CoA  (cytosol)
   MetaNetX MNXR94875

2. 3 hydroxyacyl Coa dehydratase   3R  3 hydroxyoctanoyl CoA
   (R)-Hydroxyoctanoyl-CoA <=> H2O + Trans-Oct-2-enoyl-CoA  (cytosol)
   Genes: k141_227_1

3. R hydroxy acyl CoA thioesterase  C80
   (R)-Hydroxyoctanoyl-CoA + H2O => 3 hydroxyoctanoic acid + CoA + H+  (cytosol)

4. R 3 Hydroxyacid Acyl CoA Synthetase  C80
   3 hydroxyoctanoic acid + ATP + CoA => (R)-Hydroxyoctanoyl-CoA + AMP + Diphosphate  (cytosol)
   Genes: k141_101_105

5. 3R  3 Hydroxyacyl CoANADP oxidoreductase, EC 1.1.1.36
   3-Oxooctanoyl-CoA + H+ + NADPH <=> (R)-Hydroxyoctanoyl-CoA + NADP+  (cytosol)
   Genes: k141_280_167
   MetaNetX MNXR104024

6. R 3 Hydroxyacid Acyl CoA Synthetase  C40
   ATP + (R)-3-Hydroxybutanoate + CoA => (R)-3-Hydroxybutyryl-CoA + AMP + Diphosphate  (cytosol)
   Genes: k141_101_105

7. 3R  3 Hydroxyacyl CoANADP oxidoreductase, EC 1.1.1.36
   3-Oxodecanoyl-CoA + H+ + NADPH <=> (R)-Hydroxydecanoyl-CoA + NADP+  (cytosol)
   Genes: k141_280_167
   MetaNetX MNXR104020

8. 3 hydroxyacyl Coa dehydratase   3R  3 hydroxydecanoyl CoA
   (R)-Hydroxydecanoyl-CoA <=> Trans-Dec-2-enoyl-CoA + H2O  (cytosol)
   Genes: k141_227_1

9. R hydroxy acyl CoA thioesterase  C100
   (R)-Hydroxydecanoyl-CoA + H2O => 3 hydroxydecanoic acid + CoA + H+  (cytosol)

10. R 3 Hydroxyacid Acyl CoA Synthetase  C100
   3 hydroxydecanoic acid + ATP + CoA => (R)-Hydroxydecanoyl-CoA + AMP + Diphosphate  (cytosol)
   Genes: k141_101_105

11. R  Hydroxyacyl CoANADP oxidoreductase
   3-Oxododecanoyl-CoA + H+ + NADPH <=> (R)-3-Hydroxydodecanoyl-CoA + NADP+  (cytosol)
   Genes: k141_280_167
   Rhea 45848, 45849; MetaNetX MNXR104021

12. 3 hydroxyacyl Coa dehydratase   3R  3 hydroxydodecanoyl CoA
   (R)-3-Hydroxydodecanoyl-CoA <=> Trans-Dodec-2-enoyl-CoA + H2O  (cytosol)
   Genes: k141_227_1

13. R hydroxy acyl CoA thioesterase  C120
   (R)-3-Hydroxydodecanoyl-CoA + H2O => 3 Hydroxydodecanoic acid + CoA + H+  (cytosol)

14. R 3 Hydroxyacid Acyl CoA Synthetase  C120
   3 Hydroxydodecanoic acid + ATP + CoA => (R)-3-Hydroxydodecanoyl-CoA + AMP + Diphosphate  (cytosol)
   Genes: k141_101_105

15. R  Hydroxyacyl CoANADP oxidoreductase
   3 oxo 5Z dodedecenyl CoA + H+ + NADPH <=> (R)-Hydroxydodecanoyl-5-en-CoA + NADP+  (cytosol)
   Genes: k141_280_167

16. 3 hydroxyacyl Coa dehydratase   3R  3 hydroxy  5Z  dodedecenyl CoA
   (R)-Hydroxydodecanoyl-5-en-CoA <=> Trans cis dodedeca 2 5 dienoyl CoA + H2O  (cytosol)
   Genes: k141_227_1

17. R hydroxy acyl CoA thioesterase  C121
   (R)-Hydroxydodecanoyl-5-en-CoA + H2O => 3 Hydroxydodecanoic 5 en acid + CoA + H+  (cytosol)

18. R 3 Hydroxyacid Acyl CoA Synthetase  C121
   3 Hydroxydodecanoic 5 en acid + ATP + CoA => (R)-Hydroxydodecanoyl-5-en-CoA + AMP + Diphosphate  (cytosol)
   Genes: k141_101_105

19. R  Hydroxyacyl CoANADP oxidoreductase
   3 oxo 6Z dodedecenyl CoA + H+ + NADPH <=> 3 hydroxy 6Z dodedecenyl CoA + NADP+  (cytosol)
   Genes: k141_280_167

20. 3 hydroxyacyl Coa dehydratase   R  3 hydroxy  6Z  dodedecenyl CoA
   3 hydroxy 6Z dodedecenyl CoA <=> Trans cis dodedec 2 6 dienoyl CoA + H2O  (cytosol)
   Genes: k141_227_1

21. R hydroxy acyl CoA thioesterase  C121d6
   3 hydroxy 6Z dodedecenyl CoA + H2O => 3 Hydroxydodecanoic 6 en acid + CoA + H+  (cytosol)

22. R 3 Hydroxyacid Acyl CoA Synthetase  C121d6
   3 Hydroxydodecanoic 6 en acid + ATP + CoA => 3 hydroxy 6Z dodedecenyl CoA + AMP + Diphosphate  (cytosol)
   Genes: k141_101_105

23. 3R  3 Hydroxyacyl CoANADP oxidoreductase, EC 1.1.1.36
   3-Oxotetradecanoyl-CoA + H+ + NADPH <=> (R)-3-hydroxytetradecanoyl-coa + NADP+  (cytosol)
   Genes: k141_280_167
   MetaNetX MNXR104022

24. 3 hydroxyacyl Coa dehydratase   3R  3 hydroxytetradecanoyl CoA
   (R)-3-hydroxytetradecanoyl-coa <=> H2O + Trans-Tetradec-2-enoyl-CoA  (cytosol)
   Genes: k141_227_1

25. R hydroxy acyl CoA thioesterase  C140
   (R)-3-hydroxytetradecanoyl-coa + H2O => 3 Hydroxytetradecanoic acid + CoA + H+  (cytosol)

26. R 3 Hydroxyacid Acyl CoA Synthetase  C140
   3 Hydroxytetradecanoic acid + ATP + CoA => (R)-3-hydroxytetradecanoyl-coa + AMP + Diphosphate  (cytosol)
   Genes: k141_101_105

27. R  Hydroxyacyl CoANADP oxidoreductase
   3 oxo 5Z tetradecenyl CoA + H+ + NADPH <=> 3 hydroxy 5Z tetradecenyl CoA + NADP+  (cytosol)
   Genes: k141_280_167

28. 3 hydroxyacyl Coa dehydratase   3R  3 hydroxy  5Z  tetradecenyl CoA
   3 hydroxy 5Z tetradecenyl CoA <=> H2O + Trans cis tetradeca 2 5 dienoyl CoA  (cytosol)
   Genes: k141_227_1

29. R hydroxy acyl CoA thioesterase  C141
   3 hydroxy 5Z tetradecenyl CoA + H2O => 3 hydroxy 5Z tetradecenic acid + CoA + H+  (cytosol)

30. R 3 Hydroxyacid Acyl CoA Synthetase  C141
   3 hydroxy 5Z tetradecenic acid + ATP + CoA => 3 hydroxy 5Z tetradecenyl CoA + AMP + Diphosphate  (cytosol)
   Genes: k141_101_105

31. R  Hydroxyacyl CoANADP oxidoreductase
   3 oxo 7Z tetradecenyl CoA + H+ + NADPH <=> (R)-3-hydroxy-cis-myristol-7-eoyl-CoA + NADP+  (cytosol)
   Genes: k141_280_167

32. 3 hydroxyacyl Coa dehydratase   3R  3 hydroxy  7Z  tetradecenyl CoA
   (R)-3-hydroxy-cis-myristol-7-eoyl-CoA <=> H2O + Trans cis tetradeca 2 7 dienoyl CoA  (cytosol)
   Genes: k141_227_1

33. R hydroxy acyl CoA thioesterase  C141
   (R)-3-hydroxy-cis-myristol-7-eoyl-CoA + H2O => 3 hydroxy cis myristol 7 en + CoA + H+  (cytosol)

34. R 3 Hydroxyacid Acyl CoA Synthetase  C141
   3 hydroxy cis myristol 7 en + ATP + CoA => (R)-3-hydroxy-cis-myristol-7-eoyl-CoA + AMP + Diphosphate  (cytosol)
   Genes: k141_101_105

35. R  Hydroxyacyl CoANADP oxidoreductase
   3 oxo 5Z 8Z tetradec dienyl CoA + H+ + NADPH <=> 3 hydroxy 5Z 8Z tetradecedienyl CoA + NADP+  (cytosol)
   Genes: k141_280_167

36. 3 hydroxyacyl Coa dehydratase   3R  3 hydroxy 5Z 8Z  tetradecedienyl CoA
   3 hydroxy 5Z 8Z tetradecedienyl CoA <=> H2O + Trans cis cis tetradec 2 5 8 trienoyl CoA  (cytosol)
   Genes: k141_227_1

37. R hydroxy acyl CoA thioesterase  C142
   3 hydroxy 5Z 8Z tetradecedienyl CoA + H2O => 3 hydroxy 5Z 8Z tetradecedienic acid + CoA + H+  (cytosol)

38. R 3 Hydroxyacid Acyl CoA Synthetase  C142
   3 hydroxy 5Z 8Z tetradecedienic acid + ATP + CoA => 3 hydroxy 5Z 8Z tetradecedienyl CoA + AMP + Diphosphate  (cytosol)
   Genes: k141_101_105

39. 3R  3 Hydroxyacyl CoANADP oxidoreductase, EC 1.1.1.36
   3-Oxohexanoyl-CoA + H+ + NADPH <=> (R)-Hydroxyhexanoyl-CoA + NADP+  (cytosol)
   Genes: k141_280_167
   MetaNetX MNXR104023

40. 3 hydroxyacyl Coa dehydratase   3R  3 hydroxyhexanoyl CoA
   (R)-Hydroxyhexanoyl-CoA <=> H2O + Trans-Hex-2-enoyl-CoA  (cytosol)
   Genes: k141_227_1

41. R hydroxy acyl CoA thioesterase  C60
   (R)-Hydroxyhexanoyl-CoA + H2O => 3 hydroxyhexanoic acid + CoA + H+  (cytosol)

42. R 3 Hydroxyacid Acyl CoA Synthetase  C60
   3 hydroxyhexanoic acid + ATP + CoA => (R)-Hydroxyhexanoyl-CoA + AMP + Diphosphate  (cytosol)
   Genes: k141_101_105

43. 3R  3 Hydroxyacyl CoANADP oxidoreductase
   3 oxoheptanoyl CoA + H+ + NADPH <=> 3 Hydroxyheptanoyl CoA + NADP+  (cytosol)
   Genes: k141_280_167

44. 3 hydroxyacyl Coa dehydratase   3R  3 hydroxyheptanoyl CoA
   3 Hydroxyheptanoyl CoA <=> H2O + Hep 2 enoyl CoA  (cytosol)
   Genes: k141_227_1

45. R hydroxy acyl CoA thioesterase  C70
   3 Hydroxyheptanoyl CoA + H2O => 3 hydroxyheptanoic acid + CoA + H+  (cytosol)

46. R 3 Hydroxyacid Acyl CoA Synthetase  C70
   3 hydroxyheptanoic acid + ATP + CoA => 3 Hydroxyheptanoyl CoA + AMP + Diphosphate  (cytosol)
   Genes: k141_101_105

47. 3R  3 Hydroxyacyl CoANADP oxidoreductase
   3 Oxononanoyl CoA + H+ + NADPH <=> 3 Hydroxynonanoyl CoA + NADP+  (cytosol)
   Genes: k141_280_167

48. 3 hydroxyacyl Coa dehydratase   3R  3 hydroxynonanoyl CoA
   3 Hydroxynonanoyl CoA <=> H2O + Nona 2 enoyl CoA  (cytosol)
   Genes: k141_227_1

49. R hydroxy acyl CoA thioesterase  C90
   3 Hydroxynonanoyl CoA + H2O => 3 hydroxynonanoic acid + CoA + H+  (cytosol)

50. R 3 Hydroxyacid Acyl CoA Synthetase  C90
   3 hydroxynonanoic acid + ATP + CoA => 3 Hydroxynonanoyl CoA + AMP + Diphosphate  (cytosol)
   Genes: k141_101_105

51. R  Hydroxyacyl CoANADP oxidoreductase
   3 Oxophenyldecanoyl CoA + H+ + NADPH <=> 3 Hydroxyphenyldecanoyl CoA + NADP+  (cytosol)
   Genes: k141_280_167

52. 3 hydroxyacyl Coa dehydratase   3R  3 hydroxyphenyldecanoyl CoA
   3 Hydroxyphenyldecanoyl CoA <=> H2O + Phenyl deca 2 enoyl CoA  (cytosol)
   Genes: k141_227_1

53. R hydroxy phenyl acyl CoA thioesterase  Phenyl C100
   3 Hydroxyphenyldecanoyl CoA + H2O => 3 Hydroxy 10 phenyldecanoic acid + CoA + H+  (cytosol)

54. R 3 Hydroxyacid Acyl CoA Synthetase  Phenyl C100
   3 Hydroxy 10 phenyldecanoic acid + ATP + CoA => 3 Hydroxyphenyldecanoyl CoA + AMP + Diphosphate  (cytosol)
   Genes: k141_101_105

55. R  Hydroxyacyl CoANADP oxidoreductase
   3 Oxophenylbutanoyl CoA + H+ + NADPH <=> 3 Hydroxyphenylbutanoyl CoA + NADP+  (cytosol)
   Genes: k141_280_167

56. 3 hydroxyacyl Coa dehydratase   3R  3 hydroxyphenylbutanoyl CoA
   3 Hydroxyphenylbutanoyl CoA <=> H2O + 4 Phenyl but 2 enoyl CoA  (cytosol)
   Genes: k141_227_1

57. R hydroxy phenyl acyl CoA thioesterase  Phenyl C40
   3 Hydroxyphenylbutanoyl CoA + H2O => 3 Hydroxyphenylbutanoic acid + CoA + H+  (cytosol)

58. R 3 Hydroxyacid Acyl CoA Synthetase  Phenyl C40
   3 Hydroxyphenylbutanoic acid + ATP + CoA => 3 Hydroxyphenylbutanoyl CoA + AMP + Diphosphate  (cytosol)
   Genes: k141_101_105

59. R  Hydroxyacyl CoANADP oxidoreductase
   3 Oxophenylpentanoyl CoA + H+ + NADPH <=> 3 Hydroxyphenylpentanoyl CoA + NADP+  (cytosol)
   Genes: k141_280_167

60. 3 hydroxyacyl Coa dehydratase   3R  3 hydroxyphenylpentanoyl CoA
   3 Hydroxyphenylpentanoyl CoA <=> H2O + Phenyl pent 2 enoyl CoA  (cytosol)
   Genes: k141_227_1

61. R hydroxy phenyl acyl CoA thioesterase  Phenyl C50
   3 Hydroxyphenylpentanoyl CoA + H2O => 3 Hydroxy 5 phenylpentanoic acic + CoA + H+  (cytosol)

62. R 3 Hydroxyacid Acyl CoA Synthetase  Phenyl C50
   3 Hydroxy 5 phenylpentanoic acic + ATP + CoA => 3 Hydroxyphenylpentanoyl CoA + AMP + Diphosphate  (cytosol)
   Genes: k141_101_105

63. R  Hydroxyacyl CoANADP oxidoreductase
   3 Oxophenylhexanoyl CoA + H+ + NADPH <=> 3 Hydroxyphenylhexanoyl CoA + NADP+  (cytosol)
   Genes: k141_280_167

64. 3 hydroxyacyl Coa dehydratase   3R  3 hydroxyphenylhexanoyl CoA
   3 Hydroxyphenylhexanoyl CoA <=> H2O + Phenyl hexa 2 enoyl CoA  (cytosol)
   Genes: k141_227_1

65. R hydroxy phenyl acyl CoA thioesterase  Phenyl C60
   3 Hydroxyphenylhexanoyl CoA + H2O => 3 Hydroxy 6 phenylhexanoic acid + CoA + H+  (cytosol)

66. R 3 Hydroxyacid Acyl CoA Synthetase  Phenyl C60
   3 Hydroxy 6 phenylhexanoic acid + ATP + CoA => 3 Hydroxyphenylhexanoyl CoA + AMP + Diphosphate  (cytosol)
   Genes: k141_101_105

67. R  Hydroxyacyl CoANADP oxidoreductase
   3 Oxophenylheptanoyl CoA + H+ + NADPH <=> 3 Hydroxyphenylheptanoyl CoA + NADP+  (cytosol)
   Genes: k141_280_167

68. 3 hydroxyacyl Coa dehydratase   3R  3 hydroxyphenylheptanoyl CoA
   3 Hydroxyphenylheptanoyl CoA <=> H2O + Phenyl hepta 2 enoyl CoA  (cytosol)
   Genes: k141_227_1

69. R hydroxy phenyl acyl CoA thioesterase  Phenyl C70
   3 Hydroxyphenylheptanoyl CoA + H2O => 3 Hydroxy 7 phenylheptanoic acid + CoA + H+  (cytosol)

70. R 3 Hydroxyacid Acyl CoA Synthetase  Phenyl C70
   3 Hydroxy 7 phenylheptanoic acid + ATP + CoA => 3 Hydroxyphenylheptanoyl CoA + AMP + Diphosphate  (cytosol)
   Genes: k141_101_105

71. R  Hydroxyacyl CoANADP oxidoreductase
   3 Oxophenyloctanoyl CoA + H+ + NADPH <=> 3 Hydroxyphenyloctanoyl CoA + NADP+  (cytosol)
   Genes: k141_280_167

72. 3 hydroxyacyl Coa dehydratase   3R  3 hydroxyphenyloctanoyl CoA
   3 Hydroxyphenyloctanoyl CoA <=> H2O + Phenyl octa 2 enoyl CoA  (cytosol)
   Genes: k141_227_1

73. R hydroxy phenyl acyl CoA thioesterase  Phenyl C80
   3 Hydroxyphenyloctanoyl CoA + H2O => 3 Hydroxy 8 phenyloctanoic acid + CoA + H+  (cytosol)

74. R 3 Hydroxyacid Acyl CoA Synthetase  Phenyl C80
   3 Hydroxy 8 phenyloctanoic acid + ATP + CoA => 3 Hydroxyphenyloctanoyl CoA + AMP + Diphosphate  (cytosol)
   Genes: k141_101_105

75. R  Hydroxyacyl CoANADP oxidoreductase
   3 Oxophenylnonanoyl CoA + H+ + NADPH <=> 3 Hydroxyphenylnonanoyl CoA + NADP+  (cytosol)
   Genes: k141_280_167

76. 3 hydroxyacyl Coa dehydratase   3R  3 hydroxyphenylnonanoyl CoA
   3 Hydroxyphenylnonanoyl CoA <=> H2O + Phenyl nona 2 enoyl CoA  (cytosol)
   Genes: k141_227_1

77. R hydroxy phenyl acyl CoA thioesterase  Phenyl C90
   3 Hydroxyphenylnonanoyl CoA + H2O => 3 Hydroxy 9 phenylnonanoic acid + CoA + H+  (cytosol)

78. R 3 Hydroxyacid Acyl CoA Synthetase  Phenyl C90
   3 Hydroxy 9 phenylnonanoic acid + ATP + CoA => 3 Hydroxyphenylnonanoyl CoA + AMP + Diphosphate  (cytosol)
   Genes: k141_101_105

79. R  Hydroxyacyl CoANADP oxidoreductase
   3 Oxo 6 acetylthiohexanoyl CoA + H+ + NADPH <=> 3 Hydroxy 6 acetylthiohexanoyl CoA + NADP+  (cytosol)
   Genes: k141_280_167

80. 3 hydroxyacyl Coa dehydratase   3R  3 hydroxy 6 acetylthiohexanoyl CoA
   3 Hydroxy 6 acetylthiohexanoyl CoA <=> 6 acetylthiohex 2 enoyl CoA + H2O  (cytosol)
   Genes: k141_227_1

81. R hydroxy acetylthio acyl CoA thioesterase  Acetylthio C60
   3 Hydroxy 6 acetylthiohexanoyl CoA + H2O => 3 Hydroxy 6acetylthiohexanoic acid + CoA + H+  (cytosol)

82. R 3 Hydroxyacid Acyl CoA Synthetase  Acetylthio C60
   3 Hydroxy 6acetylthiohexanoic acid + ATP + CoA => 3 Hydroxy 6 acetylthiohexanoyl CoA + AMP + Diphosphate  (cytosol)
   Genes: k141_101_105

83. R 3 Hydroxyacid Acyl CoA Synthetase  C101
   3 Hydroxy 4Z decenic acid + ATP + CoA => 3 Hydroxy 4Z decenoyl CoA + AMP + Diphosphate  (cytosol)
   Genes: k141_101_105

84. 3 hydroxyacyl Coa dehydratase   R  3 hydroxy  4Z  decenyl CoA
   3 Hydroxy 4Z decenoyl CoA <=> 2 trans 4 cis decadienoyl CoA + H2O  (cytosol)
   Genes: k141_227_1

85. R hydroxy phenyl acyl CoA thioesterase  C101
   3 Hydroxy 4Z decenoyl CoA + H2O => 3 Hydroxy 4Z decenic acid + CoA + H+  (cytosol)

86. R 3 Hydroxyacid Acyl CoA Synthetase  C160
   3 Hydroxyhexadecanoic acid + ATP + CoA => 3 Hydroxyhexadecanoyl CoA + AMP + Diphosphate  (cytosol)
   Genes: k141_101_105

87. 3 hydroxyacyl Coa dehydratase   3R  3 hydroxyhexadecanoyl CoA
   3 Hydroxyhexadecanoyl CoA <=> H2O + Trans-Hexadec-2-enoyl-CoA  (cytosol)
   Genes: k141_227_1

88. R hydroxy acyl CoA thioesterase  C160
   3 Hydroxyhexadecanoyl CoA + H2O => 3 Hydroxyhexadecanoic acid + CoA + H+  (cytosol)

89. R 3 Hydroxyacid Acyl CoA Synthetase  C50
   3 Hydroxypentanoic acid + ATP + CoA => 3 Hydroxpypentoyl CoA + AMP + Diphosphate  (cytosol)
   Genes: k141_101_105

90. 3 hydroxyacyl Coa dehydratase   3R  3 hydroxypentanoyl CoA
   3 Hydroxpypentoyl CoA <=> H2O + Pent-2-enoyl-CoA  (cytosol)
   Genes: k141_227_1

91. R hydroxy acyl CoA thioesterase  C50
   3 Hydroxpypentoyl CoA + H2O => 3 Hydroxypentanoic acid + CoA + H+  (cytosol)

92. R 3 Hydroxyacid Acyl CoA Synthetase  Acetylthio C40
   3 Hydroxy 4 acetylthiobutanoic acid + ATP + CoA => 3 Hydroxy 4 acetylthiobutanyl CoA + AMP + Diphosphate  (cytosol)
   Genes: k141_101_105

93. 3 hydroxyacyl Coa dehydratase   3R  3 hydroxy 4 acetylthiobutanoyl CoA
   3 Hydroxy 4 acetylthiobutanyl CoA <=> 4 acetylthiobut 2 enoyl CoA + H2O  (cytosol)
   Genes: k141_227_1

94. R hydroxy acetylthio acyl CoA thioesterase  Acetylthio C40
   3 Hydroxy 4 acetylthiobutanyl CoA + H2O => 3 Hydroxy 4 acetylthiobutanoic acid + CoA + H+  (cytosol)

Subsystem: PHAs Metabolism